Organism: Serratia liquefaciens ATCC 27592
Category: Metabolite Pathway / Metabolic
Propagated by homology from SMP0001001

Summary:
The biosynthesis of shikimate starts with D-Erythrose-4-phosphate getting transformed into 3-deoxy-D-arabino-heptulosonate-7-phosphate through a phospho-2-dehydro-3-deoxyheptonate aldolase. This is followed by a 3-dehydroquinate synthase converting the 3-deoxy-D-arabino-heptulosonate-7-phosphate into a 3-dehydroquinate which in turn is conveted to 3-dehydroshikimate through a 3-dehydroquinate dehydratase. A this point 3-dehydroshikimate can be turned into Shikimic acid through 2 different reactions involving an NADPH driven Quinate/shikimate dehydrogenase or a NADPH driven shikimate dehydrogenase 2. Shikimate can also be transported through a shikimate:H+ symporter.

Pathway: Secondary Metabolites: Shikimate Pathway (SMP0468405)